2702.463 (emmamglass/bacterialvaginosis_interactions): genome-scale metabolic model of Gardnerella vaginalis
File 2702.463.sbml in the GitHub repository emmamglass/bacterialvaginosis_interactions.

The model has 828 reactions, 908 metabolites and 409 genes. Metabolites by compartment: cytosol 797, extracellular 111.
The model file names no subsystems; reactions are grouped by the subsystem or pathway that their identifiers have in BiGG, VMH, KEGG or MetaCyc, so a group may be only a fragment of its pathway.

Subsystems (reactions, genes):
- Exchange and demand reactions: 112, 0
- Reactions with no subsystem: 91, 50
- Transport: 65, 0
- Purine metabolism: 61, 54
- Pyrimidine metabolism: 34, 32
- Fatty acid biosynthesis: 33, 7
- Metabolism of xenobiotics by cytochrome P450: 20, 2
- Glycolysis / Gluconeogenesis: 18, 30
- Pentose phosphate pathway: 16, 24
- Cysteine and methionine metabolism: 15, 16
- Phenylalanine, tyrosine and tryptophan biosynthesis: 15, 12
- One carbon pool by folate: 14, 9
- Galactose metabolism: 14, 16
- Arginine and proline metabolism: 13, 10
- Amino sugar and nucleotide sugar metabolism: 12, 12
- Glycine, serine and threonine metabolism: 11, 12
- Pantothenate and CoA biosynthesis: 11, 6
- Biosynthesis of unsaturated fatty acids: 11, 3
- Alanine, aspartate and glutamate metabolism: 10, 14
- Nicotinate and nicotinamide metabolism: 9, 11
- Terpenoid backbone biosynthesis: 9, 6
- Pentose and glucuronate interconversions: 8, 8
- Fructose and mannose metabolism: 8, 8
- Starch and sucrose metabolism: 8, 15
- Peptidoglycan biosynthesis: 8, 6
- Folate biosynthesis: 8, 5
- Porphyrin and chlorophyll metabolism: 8, 9
- Glycerolipid metabolism: 7, 8
- Thiamine metabolism: 7, 6
- Ubiquinone and other terpenoid-quinone biosynthesis: 7, 4
- Sphingolipid metabolism: 7, 8
- Glycerophospholipid metabolism: 7, 6
- Phenylalanine metabolism: 6, 8
- Drug metabolism - other enzymes: 6, 5
- Streptomycin biosynthesis: 6, 10
- Tyrosine metabolism: 5, 5
- Propanoate metabolism: 5, 6
- Aminobenzoate degradation: 4, 3
- Valine, leucine and isoleucine degradation: 4, 3
- Selenocompound metabolism: 4, 11
- Pyruvate metabolism: 4, 4
- Riboflavin metabolism: 4, 3
- Drug metabolism - cytochrome P450: 4, 2
- Primary bile acid biosynthesis: 4, 1
- Lysine biosynthesis: 3, 5
- Carbon fixation in photosynthetic organisms: 3, 5
- Vitamin B6 metabolism: 3, 2
- Taurine and hypotaurine metabolism: 3, 2
- Glyoxylate and dicarboxylate metabolism: 3, 4
- D-Glutamine and D-glutamate metabolism: 3, 4
- Nitrogen metabolism: 3, 5
- Chloroalkane and chloroalkene degradation: 3, 3
- Valine, leucine and isoleucine biosynthesis: 3, 3
- Tryptophan metabolism: 2, 2
- Citrate cycle (TCA cycle): 2, 3
- Inositol phosphate metabolism: 2, 1
- D-Alanine metabolism: 2, 5
- Fatty Acid Degradation: 2, 3
- Fatty acid elongation: 2, 2
- Glutathione metabolism: 2, 1
- molybdenum cofactor biosynthesis: 2, 3
- Biotin metabolism: 2, 2
- Aminoacyl-tRNA biosynthesis: 2, 2
- Naphthalene degradation: 2, 2
- Butanoate metabolism: 2, 2
- Sulfur metabolism: 2, 1
- Methane metabolism: 2, 2
- Cyanoamino acid metabolism: 2, 1
- hypotaurine degradation: 2, 0
- Carotenoid biosynthesis: 2, 0
- pyoverdine I biosynthesis: 2, 0
- fructoselysine and psicoselysine degradation: 2, 0
- Styrene degradation: 1, 1
- superpathway of seleno-compound metabolism: 1, 2
- enterobacterial common antigen biosynthesis: 1, 1
- Biosynthesis of ansamycins: 1, 2
- Chlorocyclohexane and chlorobenzene degradation: 1, 1
- Ascorbate and aldarate metabolism: 1, 1
- Steroid hormone biosynthesis: 1, 1
- Limonene and pinene degradation: 1, 1
- Caprolactam degradation: 1, 1
- Glycosphingolipid biosynthesis - ganglio series: 1, 4
- lactose degradation II: 1, 4
- ribose phosphorylation: 1, 1
- phenazine-1-carboxylate biosynthesis: 1, 1
- glycerol degradation V: 1, 1
- Synthesis and degradation of ketone bodies: 1, 1
- S-methyl-5'-thioadenosine degradation III: 1, 1
- cyanate degradation: 1, 1
- Butirosin and neomycin biosynthesis: 1, 1
- Histidine metabolism: 1, 1
- Phenylpropanoid biosynthesis: 1, 1
- Retinol metabolism: 1, 1
- assimilatory sulfate reduction II: 1, 0
- beta-Alanine metabolism: 1, 0
- adenine salvage: 1, 0
- poly(ribitol phosphate) wall teichoic acid biosynthesis I (B. subtilis): 1, 0
- L-methionine biosynthesis IV (archaea): 1, 0
- L-proline biosynthesis II (from arginine): 1, 0
- ajugose biosynthesis I (galactinol-dependent): 1, 0
- hydrogen production I: 1, 0
- iron reduction and absorption: 1, 0

Biomass reaction Biomass Reaction: 0.4 Protein biosynthesis + 0.15 RNA transcription + 0.05 DNA replication + 0.05 Lipid + 0.2 Cell Wall polymer + 0.2 Cofactor Pool + 20 H2O + 20 ATP => Biomass + 20 ADP + 20 Phosphate